Cardiolipin Biosynthesis CL(16:1(9Z)/22:5(7Z,10Z,13Z,16Z,19Z)/20:4(5Z,8Z,11Z,14Z)/22:5(7Z,10Z,13Z,16Z,19Z)) (SMP0027871, PW028748)

Organism: Homo sapiens
Category: Metabolic

Description:
Cardiolipin (CL) is an important component of the inner mitochondrial membrane where it constitutes about 20% of the total lipid composition. It is essential for the optimal function of numerous enzymes that are involved in mitochondrial energy metabolism. (Wikipedia) Cardiolipin biosynthesis occurs mainly in the mitochondria, but there also exists an alternative synthesis route for CDP-diacylglycerol that takes place in the endoplasmic reticulum. This second route may supplement this pathway. All membrane-localized enzymes are coloured dark green in the image. First, dihydroxyacetone phosphate (or glycerone phosphate) from glycolysis is used by the cytosolic enzyme glycerol-3-phosphate dehydrogenase [NAD(+)] to synthesize sn-glycerol 3-phosphate. Second, the mitochondrial outer membrane enzyme glycerol-3-phosphate acyltransferase esterifies an acyl-group to the sn-1 position of sn-glycerol 3-phosphate to form 1-acyl-sn-glycerol 3-phosphate (lysophosphatidic acid or LPA). Third, the enzyme 1-acyl-sn-glycerol-3-phosphate acyltransferase converts LPA into phosphatidic acid (PA or 1,2-diacyl-sn-glycerol 3-phosphate) by esterifying an acyl-group to the sn-2 position of the glycerol backbone. PA is then transferred to the inner mitochondrial membrane to continue cardiolipin synthesis. Fourth, magnesium-dependent phosphatidate cytidylyltransferase catalyzes the conversion of PA into CDP-diacylglycerol. Fifth, CDP-diacylglycerol--glycerol-3-phosphate 3-phosphatidyltransferase synthesizes phosphatidylglycerophosphate (PGP). Sixth, phosphatidylglycerophosphatase and protein-tyrosine phosphatase dephosphorylates PGP to form phosphatidylglycerol (PG). Last, cardiolipin synthase catalyzes the synthesis of cardiolipin by transferring a phosphatidyl group from a second CDP-diacylglycerol to PG. It requires a divalent metal cation cofactor.

Proteins:
Phosphatidate cytidylyltransferase 2 (CDS2, O95674); Cardiolipin synthase (CRLS1, Q9UJA2); CDP-diacylglycerol--glycerol-3-phosphate 3-phosphatidyltransferase, mitochondrial (PGS1, Q32NB8); Glycerol-3-phosphate acyltransferase 1, mitochondrial (GPAM, Q9HCL2); Glycerol-3-phosphate dehydrogenase [NAD(+)], cytoplasmic (GPD1, P21695); Phosphatidylglycerophosphatase and protein-tyrosine phosphatase 1 (PTPMT1, Q8WUK0); 1-acyl-sn-glycerol-3-phosphate acyltransferase epsilon (AGPAT5, Q9NUQ2)

Metabolites:
CDP-DG(16:1(9Z)/22:5(7Z,10Z,13Z,16Z,19Z)); CDP-DG(20:4(5Z,8Z,11Z,14Z)/22:5(7Z,10Z,13Z,16Z,19Z)); CL(16:1(9Z)/22:5(7Z,10Z,13Z,16Z,19Z)/20:4(5Z,8Z,11Z,14Z)/22:5(7Z,10Z,13Z,16Z,19Z)); Clupanodonoyl-CoA; Coenzyme A; Cytidine monophosphate; Cytidine triphosphate; Dihydroxyacetone phosphate; Glycerol 3-phosphate; Hydrogen Ion; LPA(16:1(9Z)/0:0); NAD; NADH; PA(16:1(9Z)/22:5(7Z,10Z,13Z,16Z,19Z)); PG(16:1(9Z)/22:5(7Z,10Z,13Z,16Z,19Z)); PGP(16:1(9Z)/22:5(7Z,10Z,13Z,16Z,19Z)); Palmitoleyl-CoA; Phosphate; Pyrophosphate; Water

Steps:
1. NADH + Dihydroxyacetone phosphate + Hydrogen Ion => NAD + Glycerol 3-phosphate; catalyst: Glycerol-3-phosphate dehydrogenase [NAD(+)], cytoplasmic (GPD1)
2. Palmitoleyl-CoA + Glycerol 3-phosphate => Coenzyme A + LPA(16:1(9Z)/0:0); catalyst: Glycerol-3-phosphate acyltransferase 1, mitochondrial (GPAM)
3. Clupanodonoyl-CoA + LPA(16:1(9Z)/0:0) => Coenzyme A + PA(16:1(9Z)/22:5(7Z,10Z,13Z,16Z,19Z)); catalyst: 1-acyl-sn-glycerol-3-phosphate acyltransferase epsilon (AGPAT5)
4. PA(16:1(9Z)/22:5(7Z,10Z,13Z,16Z,19Z)) + Cytidine triphosphate => Pyrophosphate + CDP-DG(16:1(9Z)/22:5(7Z,10Z,13Z,16Z,19Z)); catalyst: Phosphatidate cytidylyltransferase 2 (CDS2); EC 2.7.7.41
5. Glycerol 3-phosphate + CDP-DG(16:1(9Z)/22:5(7Z,10Z,13Z,16Z,19Z)) => Cytidine monophosphate + PGP(16:1(9Z)/22:5(7Z,10Z,13Z,16Z,19Z)); catalyst: CDP-diacylglycerol--glycerol-3-phosphate 3-phosphatidyltransferase, mitochondrial (PGS1); EC 2.7.8.5
6. PGP(16:1(9Z)/22:5(7Z,10Z,13Z,16Z,19Z)) + Water => PG(16:1(9Z)/22:5(7Z,10Z,13Z,16Z,19Z)) + Phosphate; catalyst: Phosphatidylglycerophosphatase and protein-tyrosine phosphatase 1 (PTPMT1)
7. CDP-DG(20:4(5Z,8Z,11Z,14Z)/22:5(7Z,10Z,13Z,16Z,19Z)) + PG(16:1(9Z)/22:5(7Z,10Z,13Z,16Z,19Z)) => Cytidine monophosphate + CL(16:1(9Z)/22:5(7Z,10Z,13Z,16Z,19Z)/20:4(5Z,8Z,11Z,14Z)/22:5(7Z,10Z,13Z,16Z,19Z)); catalyst: Cardiolipin synthase (CRLS1)

Linked pathways:
Glycolysis via Dihydroxyacetone phosphate

References:
PMID 16678169, PMID 21173190, PMID 22409430, PMID 18238778, PMID 16460752, PMID 24549054, PMID 7772607, PMID 14702039, PMID 17974005